model_modified (SysBioChalmers/EnzymeConstrained_humanModels): Fatty acid elongation (even-chain)
Organism: Homo sapiens
20 reactions and 15 genes.

1. Very-Long-Chain 3-Oxoacyl Coenzyme A Synthase (HMR_2190), EC 2.3.1.199
   malonyl-CoA + palmitoyl-CoA -> 3-oxooctadecanoyl-CoA + CO2 + CoA  (cytosol)
   Genes: ELOVL5 or ELOVL1 or ELOVL4 or ELOVL3 or ELOVL7 or ELOVL6 or ELOVL2

2. HMR_2191, EC 1.1.1.330
   3-oxooctadecanoyl-CoA + H+ + NADPH -> 3-hydroxyoctadecanoyl-CoA + NADP+  (cytosol)
   Genes: HSD17B12

3. Very-Long-Chain (3R)-3-Hydroxyacyl Coenzyme A Dehydratase (HMR_2193), EC 4.2.1.134
   3-hydroxyoctadecanoyl-CoA -> (2E)-octadecenoyl-CoA + H2O  (cytosol)
   Genes: HACD3 or HIGD2A or HACD1 or HACD4 or HACD2

4. HMR_2194, EC 1.3.1.93
   (2E)-octadecenoyl-CoA + H+ + NADPH -> NADP+ + stearoyl-CoA  (cytosol)
   Genes: TECR or TECRL

5. HMR_2201, EC 2.3.1.199
   malonyl-CoA + stearoyl-CoA -> 3-oxoeicosanoyl-CoA + CO2 + CoA  (cytosol)
   Genes: ELOVL5 or ELOVL1 or ELOVL4 or ELOVL3 or ELOVL7 or ELOVL6 or ELOVL2

6. HMR_2202, EC 1.1.1.330
   3-oxoeicosanoyl-CoA + H+ + NADPH -> 3-hydroxyeicosanoyl-CoA + NADP+  (cytosol)
   Genes: HSD17B12

7. HMR_2203, EC 4.2.1.134
   3-hydroxyeicosanoyl-CoA -> (2E)-eicosenoyl-CoA + H2O  (cytosol)
   Genes: HACD3 or HIGD2A or HACD1 or HACD4 or HACD2

8. HMR_2204, EC 1.3.1.93
   (2E)-eicosenoyl-CoA + H+ + NADPH -> eicosanoyl-CoA + NADP+  (cytosol)
   Genes: TECR or TECRL

9. HMR_2205, EC 2.3.1.199
   eicosanoyl-CoA + malonyl-CoA -> 3-oxodocosanoyl-CoA + CO2 + CoA  (cytosol)
   Genes: ELOVL5 or ELOVL1 or ELOVL4 or ELOVL3 or ELOVL7 or ELOVL6 or ELOVL2

10. HMR_2208, EC 1.1.1.330
   3-oxodocosanoyl-CoA + H+ + NADPH -> 3-hydroxydocosanoyl-CoA + NADP+  (cytosol)
   Genes: HSD17B12

11. HMR_2209, EC 4.2.1.134
   3-hydroxydocosanoyl-CoA -> (2E)-docosenoyl-CoA + H2O  (cytosol)
   Genes: HACD3 or HIGD2A or HACD1 or HACD4 or HACD2

12. Very-Long-Chain Enoyl Coenzyme A Reductase (HMR_2210), EC 1.3.1.93
   (2E)-docosenoyl-CoA + H+ + NADPH -> docosanoyl-CoA + NADP+  (cytosol)
   Genes: TECR or TECRL

13. Very-Long-Chain 3-Oxoacyl Coenzyme A Synthase (HMR_2211), EC 2.3.1.199
   docosanoyl-CoA + malonyl-CoA -> 3-oxotetracosanoyl-CoA + CO2 + CoA  (cytosol)
   Genes: ELOVL5 or ELOVL1 or ELOVL4 or ELOVL3 or ELOVL7 or ELOVL6 or ELOVL2

14. HMR_2212, EC 1.1.1.330
   3-oxotetracosanoyl-CoA + H+ + NADPH -> 3-hydroxytetracosanoyl-CoA + NADP+  (cytosol)
   Genes: HSD17B12

15. HMR_2213, EC 4.2.1.134
   3-hydroxytetracosanoyl-CoA -> (2E)-tetracosenoyl-CoA + H2O  (cytosol)
   Genes: HACD3 or HIGD2A or HACD1 or HACD4 or HACD2

16. HMR_2214, EC 1.3.1.93
   (2E)-tetracosenoyl-CoA + H+ + NADPH -> NADP+ + tetracosanoyl-CoA  (cytosol)
   Genes: TECR or TECRL

17. Very-Long-Chain 3-Oxoacyl Coenzyme A Synthase (HMR_2215), EC 2.3.1.199
   malonyl-CoA + tetracosanoyl-CoA -> 3-oxohexacosanoyl-CoA + CO2 + CoA  (cytosol)
   Genes: ELOVL5 or ELOVL1 or ELOVL4 or ELOVL3 or ELOVL7 or ELOVL6 or ELOVL2

18. Very-Long-Chain 3-Oxoacyl Coenzyme A Reductase (HMR_2217), EC 1.1.1.330
   3-oxohexacosanoyl-CoA + H+ + NADPH -> 3-hydroxyhexacosanoyl-CoA + NADP+  (cytosol)
   Genes: HSD17B12

19. Very-Long-Chain (3R)-3-Hydroxyacyl Coenzyme A Dehydratase (HMR_2218), EC 4.2.1.134
   3-hydroxyhexacosanoyl-CoA -> (2E)-hexacosenoyl-CoA + H2O  (cytosol)
   Genes: HACD3 or HIGD2A or HACD1 or HACD4 or HACD2

20. Very-Long-Chain Enoyl Coenzyme A Reductase (HMR_2219), EC 1.3.1.93
   (2E)-hexacosenoyl-CoA + H+ + NADPH -> hexacosanoyl-CoA + NADP+  (cytosol)
   Genes: TECR or TECRL